Arginine and proline metabolism in Homo sapiens
Subsystem of blankName (saracardoso/Metabolic_Models), a genome-scale metabolic model of Homo sapiens. It holds 65 reactions and 53 genes.

reaction | equation | compartment | EC | gene rule | PMID
MAR03809 | citrulline + H+ + Pi => carbamoyl-phosphate + ornithine | mitochondria | 2.1.3.3 | OTC | 12788037, 893420 Closed in the default model.
MAR03807 | AKG + ornithine <=> glutamate + L-glutamate 5-semialdehyde | mitochondria | 2.6.1.13 | OAT | 11465067, 3816496, 6819292
MAR03806 | glutamate + 2 H+ + NADH <=> H2O + L-glutamate 5-semialdehyde + NAD+ | mitochondria | 1.5.1.12 | ALDH4A1 | 1286669, 2211729
MAR03895 | ATP + glutamate => ADP + glutamyl-5-phosphate | mitochondria | 2.7.2.11 | ALDH18A1 | 10736367, 8761662 Closed in the default model.
MAR03897 | glutamyl-5-phosphate + H+ + NADPH => L-glutamate 5-semialdehyde + NADP+ + Pi | mitochondria | 1.2.1.41 | ALDH18A1 | 10736367, 8761662 Closed in the default model.
MAR08416 | acetyl-CoA + glutamate => CoA + H+ + N-acetyl-L-glutamate | mitochondria | - | NAGS | - Closed in the default model.
MAR03816 | arginine + H2O => ornithine + urea | cytosol | 3.5.3.1 | ARG2 or ARG1 | 12055339, 3583682, 743206, 9144563
MAR04212 | H+ + ornithine => CO2 + putrescine | cytosol | 4.1.1.17 | ODC1 | 10623504, 15670771, 6853503, 8608396
MAR04075 | putrescine + S-adenosylmethioninamine => 5-methylthioadenosine + H+ + spermidine | cytosol | 2.5.1.16 | SRM | 2730590, 3109311
MAR05384 | 5-methylthioadenosine + Pi => adenine + methylthioribose-1p | cytosol | 2.4.2.28 | MTAP | 1903946, 415762, 5378381, 7732755
MAR04077 | S-adenosylmethioninamine + spermidine => 5-methylthioadenosine + H+ + spermine | cytosol | 2.5.1.16, 2.5.1.22 | SMS or SRM | 2730590, 3109311
MAR06938 | CoA + H+ + N1-acetylspermidine <=> acetyl-CoA + spermidine | cytosol | 2.3.1.57 | SAT1 or SAT2 | 10978316
MAR06940 | CoA + H+ + N8-acetylspermidine <=> acetyl-CoA + spermidine | cytosol | - | - | -
MAR08603 | acetyl-CoA + putrescine => CoA + H+ + N-acetylputrescine | cytosol | 2.3.1.57 | SAT1 or SAT2 | -
MAR08604 | H2O + N-acetylputrescine + O2 => H+ + H2O2 + N4-acetylaminobutanal + NH3 | cytosol | 1.4.3.4 | AOC1 or MAOB or AOC3 or AOC2 or MAOA | -
MAR08605 | H2O + N4-acetylaminobutanal + NAD+ => 4-acetamidobutanoate + 2 H+ + NADH | cytosol | 1.2.1.3 | ALDH3A2 or ALDH2 or ALDH1B1 or ALDH9A1 or ALDH7A1 | -
MAR06965 | dehydrospermidine + H+ + NADH <=> NAD+ + spermidine | cytosol | 2.5.1.46 | DHPS | 9188485, 9188485, 9188485, 9188485
MAR08606 | H2O + O2 + putrescine => 4-aminobutanal + H+ + H2O2 + NH3 | cytosol | 1.4.3.22 | AOC1 or AOC2 | - Closed in the default model.
MAR08425 | H2O + N-acetylornithine <=> acetate + ornithine | cytosol | 3.5.1.14 | ABHD14A-ACY1 or ACY1 | -
MAR03832 | arginine + H2O => citrulline + H+ + NH3 | cytosol | 3.5.3.6 | - | - Closed in the default model.
MAR03956 | CO2 + H2O => H+ + HCO3- | mitochondria | 4.2.1.1 | CA5B or CA5A | -
MAR04073 | H+ + SAM => CO2 + S-adenosylmethioninamine | cytosol | 4.1.1.50 | AMD1 | 1764068
MAR04190 | arginine + H+ + NADPH + O2 => H2O + N-(omega)-hydroxyarginine + NADP+ | cytosol | 1.14.13.39 | NOS2 or NOS1 or NOS3 | 11125020, 7515853 Closed in the default model.
MAR03993 | 2 N-(omega)-hydroxyarginine + NADPH + 2 O2 => 2 citrulline + H+ + 2 H2O + NADP+ + 2 NO | cytosol | 1.14.13.39 | NOS2 or NOS1 or NOS3 | - Closed in the default model.
MAR04191 | arginine + H+ => agmatine + CO2 | mitochondria | 4.1.1.19 | AZIN2 | 10800966, 14738999 Closed in the default model.
MAR04424 | agmatine + H2O => putrescine + urea | mitochondria | 3.5.3.11 | AGMAT | 11804860, 14648699
MAR04422 | H+ + ornithine => CO2 + putrescine | extracellular | 4.1.1.17 | ODC1 | 10623504, 15670771, 6853503, 8608396
MAR04423 | H2O + O2 + putrescine => 4-aminobutanal + H+ + H2O2 + NH3 | extracellular | 1.4.3.10, 1.4.3.6 | AOC1 or AOC3 or AOC2 | 12072962, 15795708, 17006978, 6403048 Closed in the default model.
MAR04583 | creatine + H+ + SAH <=> guanidinoacetate + SAM | cytosol | 2.1.1.2 | GAMT | 11165387, 12969151, 13192118, 15465786, 8547310
MAR06932 | H2O + O2 + spermine => H+ + H2O2 + NH3 + spermine monoaldehyde | extracellular | 1.4.3.6, 1.4.3.21, 1.4.3.22 | AOC1 or AOC3 or AOC2 | 7040832, 10047787 Closed in the default model.
MAR06935 | H2O + O2 + spermine monoaldehyde => H+ + H2O2 + NH3 + spermine dialdehyde | extracellular | 1.4.3.6, 1.4.3.21, 1.4.3.22 | AOC1 or AOC3 or AOC2 | 10047787, 7040832 Closed in the default model.
MAR06942 | H2O + O2 + spermidine => H+ + H2O2 + NH3 + spermidine monoaldehyde 1 | extracellular | 1.4.3.6, 1.4.3.21, 1.4.3.22 | AOC1 or AOC3 or AOC2 | 10047787, 7040832 Closed in the default model.
MAR06948 | H2O + O2 + spermidine monoaldehyde 1 => H+ + H2O2 + NH3 + spermidine dialdehyde | extracellular | 1.4.3.6, 1.4.3.21, 1.4.3.22 | AOC1 or AOC3 or AOC2 | 7040832, 10047787 Closed in the default model.
MAR06945 | H2O + O2 + spermidine => H+ + H2O2 + NH3 + spermidine monoaldehyde 2 | extracellular | 1.4.3.6, 1.4.3.21, 1.4.3.22 | AOC1 or AOC3 or AOC2 | 7040832, 10047787 Closed in the default model.
MAR06951 | H2O + O2 + spermidine monoaldehyde 2 => H+ + H2O2 + NH3 + spermidine dialdehyde | extracellular | 1.4.3.6, 1.4.3.21, 1.4.3.22 | AOC1 or AOC3 or AOC2 | 10047787, 7040832 Closed in the default model.
MAR06966 | 1,3-diaminopropane + 1-pyrroline <=> dehydrospermidine | cytosol | 2.5.1.46 | DHPS | 9188485, 9188485, 9188485, 9188485
MAR08426 | arginine + H2O => ornithine + urea | mitochondria | 3.5.3.1 | ARG2 or ARG1 | -
MAR08427 | ADP + creatine-phosphate + H+ => ATP + creatine | mitochondria | 2.7.3.2 | CKM or CKMT2 or CKB or CKMT1A or CKMT1B | - Closed in the default model.
MAR08431 | creatine-phosphate => creatinine + Pi | cytosol | - | - | -
MAR08432 | FAD + sarcosine + THF => 5,10-methylene-THF + FADH2 + glycine | mitochondria | 1.5.8.3 | SARDH | - Closed in the default model.
2, 3-Diketo-5-Methylthio-1-Phosphopentane Degradation Reaction | 2,3-diketo-5-methylthiopentyl-1-phosphate + H2O + O2 => 4-methylthio-2-oxobutanoic acid + formate + 2 H+ + Pi | cytosol | - | - | 2543672 Closed in the default model.
MAR08607 | 4-methylthio-2-oxobutanoic acid + glutamine + 2 H+ => glutamate + methionine | cytosol | - | - | -
L-Arginine, NADPH:Oxygen Oxidoreductase (Nitric-Oxide-Forming) | arginine + 2 NADPH + 2 O2 => citrulline + 2 H2O + 2 NADP+ + NO | cytosol | 1.14.13.39 | NOS2 or NOS1 or NOS3 | 11125020, 7515853
MAR03819 | 1-pyrroline-5-carboxylate + H+ + H2O => L-glutamate 5-semialdehyde | cytosol | 1.5.1.12 | ALDH4A1 | - Closed in the default model.
MAR03820 | 1-pyrroline-5-carboxylate + H+ + H2O => L-glutamate 5-semialdehyde | mitochondria | 1.5.1.12 | ALDH4A1 | 1286669, 2211729, 8621661 Closed in the default model.
MAR03833 | 1-pyrroline-5-carboxylate + 2 H+ + NADPH => NADP+ + proline | cytosol | 1.5.1.2 | PYCR3 or PYCR2 or PYCR1 or LEFTY1 | 12514185, 2722838, 3768405, 6250440 Closed in the default model.
MAR04776 | AKG + O2 + proline => CO2 + succinate + trans-4-hydroxy-L-proline | cytosol | 1.14.11.2 | P4HA2 or P4HA1 or P4HA3 | -
MAR04778 | NAD+ + trans-4-hydroxy-L-proline => 2 H+ + L-1-pyrroline-3-hydroxy-5-carboxylate + NADH | cytosol | 1.5.1.2 | PYCR3 or PYCR2 or PYCR1 or LEFTY1 | 12514185, 3768405, 6250440, 675382 Closed in the default model.
MAR04780 | NADP+ + trans-4-hydroxy-L-proline => 2 H+ + L-1-pyrroline-3-hydroxy-5-carboxylate + NADPH | cytosol | 1.5.1.2 | PYCR3 or PYCR2 or PYCR1 or LEFTY1 | 12514185, 3768405, 6250440, 675382 Closed in the default model.
MAR08610 | FAD + proline => 1-pyrroline-5-carboxylate + FADH2 + H+ | cytosol | 1.5.99.8 | PRODH2 | - Closed in the default model.
MAR03835 | 1-pyrroline-5-carboxylate + 2 H+ + NADH => NAD+ + proline | cytosol | 1.5.1.2 | PYCR3 or PYCR2 or PYCR1 or LEFTY1 | 12376638, 12514185, 16730026, 3768405, 6250440, 9003320 Closed in the default model.
MAR03837 | 1-pyrroline-5-carboxylate + 2 H+ + NADH => NAD+ + proline | mitochondria | 1.5.1.2 | PYCR3 or PYCR2 or PYCR1 or LEFTY1 | - Closed in the default model.
MAR04777 | AKG + O2 + proline => CO2 + succinate + trans-4-hydroxy-L-proline | mitochondria | 1.14.11.2 | P4HA2 or P4HA1 or P4HA3 | - Closed in the default model.
MAR04779 | NAD+ + trans-4-hydroxy-L-proline => 2 H+ + L-1-pyrroline-3-hydroxy-5-carboxylate + NADH | mitochondria | 1.5.1.2 | PYCR3 or PYCR2 or PYCR1 or LEFTY1 | 12514185, 3768405, 6250440, 675382 Closed in the default model.
MAR04784 | 2 H2O + L-1-pyrroline-3-hydroxy-5-carboxylate + NAD+ => H+ + L-erythro-4-hydroxyglutamate + NADH | mitochondria | 1.5.1.12 | ALDH4A1 | 1286669, 15535970, 2211729 Closed in the default model.
MAR04786 | AKG + L-erythro-4-hydroxyglutamate => 4-hydroxy-2-oxoglutarate + glutamate | mitochondria | 2.6.1.1, 2.6.1.23 | GOT1 or GOT2 | - Closed in the default model.
MAR04787 | 4-hydroxy-2-oxoglutarate => glyoxalate + pyruvate | mitochondria | 4.1.3.16 | HOGA1 | - Closed in the default model.
MAR08097 | 2 H+ + L-erythro-4-hydroxyglutamate + NADH => H2O + L-4-hydroxyglutamate semialdehyde + NAD+ | mitochondria | 1.5.1.12 | ALDH4A1 | - Closed in the default model.
MAR08098 | L-erythro-4-hydroxyglutamate + OAA => 4-hydroxy-2-oxoglutarate + aspartate | mitochondria | 2.6.1.21 | GOT2 | - Closed in the default model.
MAR04785 | 2 H2O + L-1-pyrroline-3-hydroxy-5-carboxylate + NADP+ => H+ + L-erythro-4-hydroxyglutamate + NADPH | mitochondria | 1.5.1.12 | ALDH4A1 | 1286669, 2211729 Closed in the default model.
MAR08096 | H+ + H2O + L-1-pyrroline-3-hydroxy-5-carboxylate => L-4-hydroxyglutamate semialdehyde | mitochondria | 1.5.1.12 | ALDH4A1 | - Closed in the default model.
MAR04781 | NADP+ + trans-4-hydroxy-L-proline => 2 H+ + L-1-pyrroline-3-hydroxy-5-carboxylate + NADPH | mitochondria | 1.5.1.2 | PYCR3 or PYCR2 or PYCR1 or LEFTY1 | 12514185, 3768405, 6250440, 675382 Closed in the default model.
MAR08611 | FAD + proline => 1-pyrroline-5-carboxylate + FADH2 + H+ | mitochondria | 1.5.99.8 | PRODH or PRODH2 | - Closed in the default model.
MAR03838 | 1-pyrroline-5-carboxylate + H+ + ubiquinol => proline + ubiquinone | mitochondria | 1.5.99.8 | PRODH or PRODH2 | 18506409 Closed in the default model.
MAR08609 | 1-pyrroline-5-carboxylate + 2 H+ + NADPH => NADP+ + proline | mitochondria | 1.5.1.2 | PYCR3 or PYCR2 or PYCR1 or LEFTY1 | - Closed in the default model.